Oxidative phosphorylation in Homo sapiens
Subsystem of reconC (resendislab/Modeling_Heterogeneity_Cancer_Metabolism_MICOM), a genome-scale metabolic model of Homo sapiens. It holds 8 reactions and 98 genes.

- H2O + diphosphate(3-) -> H+ + 2 phosphate in the mitochondrion. inorganic diphosphatase (EC 3.6.1.1), encoded by PPA2 [HGNC:28883]. PMID 10542310, 15533045.
- FAD + sn-glycerol 3-phosphate(2-) -> FADH2(2-) + glycerone phosphate(2-) in the mitochondrion. glycerophosphate shuttle for trasnfer of reducing equivalents, no gene assigned.
- FADH2(2-) + coenzyme Q10 -> FAD + ubiquinol-10 in the mitochondrion. Complex II reaction for respiratory chain, encoded by (ETFA [HGNC:3481] and ETFB [HGNC:3482] and ETFDH [HGNC:3483]) or (ETFA [HGNC:3481] and ETFB [HGNC:3482]).
- 4 H+ [mitochondrial intermembrane space] + ADP(3-) [mitochondrion] + phosphate [mitochondrion] -> 3 H+ [mitochondrion] + H2O [mitochondrion] + ATP(4-) [mitochondrion]. ATP synthase (four protons for one ATP) (EC 3.6.3.14), encoded by (ATP5MGL [HGNC:13213] and ATP5MG [HGNC:14247] and DMAC2L [HGNC:18799] and NSF [HGNC:8016] and ATP5F1A [HGNC:823] and ATP5F1B [HGNC:830] and ATP5F1C [HGNC:833] and ATP5F1D [HGNC:837] and ATP5F1E [HGNC:838] and ATP5PB [HGNC:840] and ATP5MC2 [HGNC:842] and ATP5PD [HGNC:845] and ATP5ME [HGNC:846] and ATP5PF [HGNC:847] and ATP5MF [HGNC:848] and ATP5PO [HGNC:850]) or (ATP5MG [HGNC:14247] and NSF [HGNC:8016] and ATP5F1A [HGNC:823] and ATP5F1B [HGNC:830] and ATP5F1C [HGNC:833] and ATP5F1D [HGNC:837] and ATP5F1E [HGNC:838] and ATP5PB [HGNC:840] and ATP5MC1 [HGNC:841] and ATP5PD [HGNC:845] and ATP5ME [HGNC:846] and ATP5PF [HGNC:847] and ATP5MF [HGNC:848]) or (ATP5MG [HGNC:14247] and NSF [HGNC:8016] and ATP5F1A [HGNC:823] and ATP5F1B [HGNC:830] and ATP5F1C [HGNC:833] and ATP5F1D [HGNC:837] and ATP5F1E [HGNC:838] and ATP5PB [HGNC:840] and ATP5MC2 [HGNC:842] and ATP5PD [HGNC:845] and ATP5ME [HGNC:846] and ATP5PF [HGNC:847] and ATP5MF [HGNC:848]) or (ATP5MG [HGNC:14247] and NSF [HGNC:8016] and ATP5F1A [HGNC:823] and ATP5F1B [HGNC:830] and ATP5F1C [HGNC:833] and ATP5F1D [HGNC:837] and ATP5F1E [HGNC:838] and ATP5PB [HGNC:840] and ATP5MC3 [HGNC:843] and ATP5PD [HGNC:845] and ATP5ME [HGNC:846] and ATP5PF [HGNC:847] and ATP5MF [HGNC:848]). PMID 11959398, 12110673, 15528193.
- dioxygen + 4 ferrocytochrome c + 4 H+ -> 2 H2O + 4 ferricytochrome c in the mitochondrion. cytochrome c oxidase, mitochondrial Complex IV (EC 1.9.3.1), encoded by (UQCRB [HGNC:12582] and UQCRC1 [HGNC:12585] and UQCRC2 [HGNC:12586] and UQCRFS1 [HGNC:12587] and UQCRH [HGNC:12590] and COX4I1 [HGNC:2265] and COX5A [HGNC:2267] and COX5B [HGNC:2269] and COX6A1 [HGNC:2277] and COX6A2 [HGNC:2279] and COX6B1 [HGNC:2280] and COX6C [HGNC:2285] and COX7A2 [HGNC:2288] and COX7B [HGNC:2291] and COX7C [HGNC:2292] and COX8A [HGNC:2294] and COX7B2 [HGNC:24381] and COX8C [HGNC:24382] and CYC1 [HGNC:2579] and UQCRQ [HGNC:29594] and UQCR11 [HGNC:30862] and UQCR10 [HGNC:30863] and MT-CYB [HGNC:7427]) or (UQCRB [HGNC:12582] and UQCRC1 [HGNC:12585] and UQCRC2 [HGNC:12586] and UQCRFS1 [HGNC:12587] and UQCRH [HGNC:12590] and CYC1 [HGNC:2579] and UQCRQ [HGNC:29594] and UQCR11 [HGNC:30862] and UQCR10 [HGNC:30863] and MT-CYB [HGNC:7427]).
- 2 H+ [mitochondrion] + 2 ferricytochrome c [mitochondrion] + ubiquinol-10 [mitochondrion] -> 4 H+ [mitochondrial intermembrane space] + coenzyme Q10 [mitochondrion] + 2 ferrocytochrome c [mitochondrion]. ubiquinol-6 cytochrome c reductase, Complex III, encoded by UQCRB [HGNC:12582] and UQCRC1 [HGNC:12585] and UQCRC2 [HGNC:12586] and UQCRFS1 [HGNC:12587] and UQCRH [HGNC:12590] and CYC1 [HGNC:2579] and UQCRQ [HGNC:29594] and UQCR11 [HGNC:30862] and UQCR10 [HGNC:30863] and MT-CYB [HGNC:7427]. PMID 10453733, 11047755. INVALID ECO TERM: IFH
- 8 H+ [mitochondrion] + dioxygen [mitochondrion] + 4 ferrocytochrome c [mitochondrion] -> 2 H2O [mitochondrion] + 4 H+ [mitochondrial intermembrane space] + 4 ferricytochrome c [mitochondrion]. cytochrome c oxidase, mitochondrial Complex IV, encoded by COX4I2 [HGNC:16232] and COX4I1 [HGNC:2265] and COX5A [HGNC:2267] and COX5B [HGNC:2269] and COX6A1 [HGNC:2277] and COX6A2 [HGNC:2279] and COX6B1 [HGNC:2280] and COX6C [HGNC:2285] and COX7A1 [HGNC:2287] and COX7A2 [HGNC:2288] and COX7A2L [HGNC:2289] and COX7B [HGNC:2291] and COX7C [HGNC:2292] and COX8A [HGNC:2294] and COX6B2 [HGNC:24380] and COX7B2 [HGNC:24381] and COX8C [HGNC:24382] and MT-CO1 [HGNC:7419] and MT-CO2 [HGNC:7421] and MT-CO3 [HGNC:7422]. PMID 10869362, 12241082. TV, 2% O2 lost in O2-
- 5 H+ [mitochondrion] + NADH(2-) [mitochondrion] + coenzyme Q10 [mitochondrion] -> 4 H+ [mitochondrial intermembrane space] + NAD(1-) [mitochondrion] + ubiquinol-10 [mitochondrion]. NADH dehydrogenase, mitochondrial (EC 1.6.99.3), encoded by (NDUFA13 [HGNC:17194] and NDUFA11 [HGNC:20371] and NDUFB11 [HGNC:20372] and NDUFA12 [HGNC:23987] and TUSC3 [HGNC:30242] and MT-ND1 [HGNC:7455] and MT-ND2 [HGNC:7456] and MT-ND3 [HGNC:7458] and MT-ND4 [HGNC:7459] and MT-ND4L [HGNC:7460] and MT-ND5 [HGNC:7461] and MT-ND6 [HGNC:7462] and NDUFA1 [HGNC:7683] and NDUFA10 [HGNC:7684] and NDUFA2 [HGNC:7685] and NDUFA3 [HGNC:7686] and COXFA4 [HGNC:7687] and NDUFA5 [HGNC:7688] and NDUFA6 [HGNC:7690] and NDUFA7 [HGNC:7691] and NDUFA8 [HGNC:7692] and NDUFA9 [HGNC:7693] and NDUFAB1 [HGNC:7694] and NDUFB1 [HGNC:7695] and NDUFB10 [HGNC:7696] and NDUFB2 [HGNC:7697] and NDUFB3 [HGNC:7698] and NDUFB4 [HGNC:7699] and NDUFB5 [HGNC:7700] and NDUFB6 [HGNC:7701] and NDUFB7 [HGNC:7702] and NDUFB8 [HGNC:7703] and NDUFB9 [HGNC:7704] and NDUFC1 [HGNC:7705] and NDUFC2 [HGNC:7706] and NDUFS1 [HGNC:7707] and NDUFS2 [HGNC:7708] and NDUFS3 [HGNC:7710] and NDUFS4 [HGNC:7711] and NDUFS5 [HGNC:7712] and NDUFS6 [HGNC:7713] and NDUFS7 [HGNC:7714] and NDUFS8 [HGNC:7715] and NDUFV1 [HGNC:7716] and NDUFV2 [HGNC:7717] and NDUFV3 [HGNC:7719]) or (NDUFA13 [HGNC:17194] and NDUFA11 [HGNC:20371] and NDUFA12 [HGNC:23987] and TUSC3 [HGNC:30242] and MT-ND1 [HGNC:7455] and MT-ND2 [HGNC:7456] and MT-ND3 [HGNC:7458] and MT-ND4 [HGNC:7459] and MT-ND4L [HGNC:7460] and MT-ND5 [HGNC:7461] and MT-ND6 [HGNC:7462] and NDUFA1 [HGNC:7683] and NDUFA10 [HGNC:7684] and NDUFA2 [HGNC:7685] and NDUFA3 [HGNC:7686] and COXFA4 [HGNC:7687] and NDUFA5 [HGNC:7688] and NDUFA6 [HGNC:7690] and NDUFA7 [HGNC:7691] and NDUFA8 [HGNC:7692] and NDUFA9 [HGNC:7693] and NDUFAB1 [HGNC:7694] and NDUFB1 [HGNC:7695] and NDUFB10 [HGNC:7696] and NDUFB2 [HGNC:7697] and NDUFB3 [HGNC:7698] and NDUFB4 [HGNC:7699] and NDUFB5 [HGNC:7700] and NDUFB6 [HGNC:7701] and NDUFB7 [HGNC:7702] and NDUFB8 [HGNC:7703] and NDUFB9 [HGNC:7704] and NDUFC1 [HGNC:7705] and NDUFC2 [HGNC:7706] and NDUFS1 [HGNC:7707] and NDUFS2 [HGNC:7708] and NDUFS3 [HGNC:7710] and NDUFS4 [HGNC:7711] and NDUFS5 [HGNC:7712] and NDUFS6 [HGNC:7713] and NDUFS7 [HGNC:7714] and NDUFS8 [HGNC:7715] and NDUFV1 [HGNC:7716] and NDUFV2 [HGNC:7717] and NDUFV3 [HGNC:7719]). PMID 19185523, 19185524, 7180843.